Pathway: Methane metabolism - Listeria monocytogenes SLCC2540 (serotype 3b)
KEGG pathway lmot00680
Organism: Listeria monocytogenes SLCC2540 (serotype 3b) (Prokaryotes > Bacteria > Bacilli > Listeria)
Genes are placed on KEGG's reference pathway by orthology. The organism may not use every step.
Class: Metabolism > Energy metabolism

Serine biosynthesis, glycerate-3P => serine (module M00020, partly present):
1. 3-Phospho-D-glycerate => 3-Phosphonooxypyruvate. 3-Phospho-D-glycerate + NAD+ <=> 3-Phosphonooxypyruvate + NADH + H+ (R01513, EC 1.1.1.95). Catalysed by D-3-phosphoglycerate dehydrogenase / 2-oxoglutarate reductase: LMOSLCC2540_2874.
2. 3-Phosphonooxypyruvate => O-Phospho-L-serine. O-Phospho-L-serine + 2-Oxoglutarate <=> 3-Phosphonooxypyruvate + L-Glutamate (R04173, EC 2.6.1.52). Catalysed by phosphoserine aminotransferase: serC (LMOSLCC2540_2875).
3. O-Phospho-L-serine => L-Serine. Reaction R00582. No gene is listed for this step.

Formaldehyde assimilation, ribulose monophosphate pathway (module M00345, partly present):
1. D-Ribulose 5-phosphate + Formaldehyde => D-arabino-Hex-3-ulose 6-phosphate. Reaction R05338. No gene is listed for this step.
2. D-arabino-Hex-3-ulose 6-phosphate => D-Fructose 6-phosphate. Reaction R05339. No gene is listed for this step.
3. D-Fructose 6-phosphate => D-Fructose 1,6-bisphosphate. ATP + D-Fructose 6-phosphate <=> ADP + D-Fructose 1,6-bisphosphate (R00756, EC 2.7.1.11). Catalysed by 6-phosphofructokinase 1: pfk (LMOSLCC2540_1651).
4. D-Fructose 1,6-bisphosphate <=> D-Glyceraldehyde 3-phosphate. D-Fructose 1,6-bisphosphate <=> Glycerone phosphate + D-Glyceraldehyde 3-phosphate (R01068, EC 4.1.2.13). Catalysed by fructose-bisphosphate aldolase, class II: LMOSLCC2540_0372, LMOSLCC2540_2230, LMOSLCC2540_2231.

Further reactions:
  Glycine => L-Serine. 5,10-Methylenetetrahydrofolate + Glycine + H2O <=> Tetrahydrofolate + L-Serine (R00945, EC 2.1.2.1). Catalysed by glycine hydroxymethyltransferase: glyA (LMOSLCC2540_2572).
  2-Phospho-D-glycerate <=> Phosphoenolpyruvate. 2-Phospho-D-glycerate <=> Phosphoenolpyruvate + H2O (R00658, EC 4.2.1.11). Catalysed by enolase 1/2/3: eno (LMOSLCC2540_2488).
  Acetate <=> Acetyl phosphate. ATP + Acetate <=> ADP + Acetyl phosphate (R00315, EC 2.7.2.1). Catalysed by acetate kinase: ackA-1 (LMOSLCC2540_1146), ackA-2 (LMOSLCC2540_1661).
  Acetyl phosphate <=> Acetyl-CoA. Acetyl-CoA + Orthophosphate <=> CoA + Acetyl phosphate (R00230, EC 2.3.1.8). Catalysed by phosphate acetyltransferase: pta (LMOSLCC2540_2199).
  Acetate <=> Acetyl-CoA. ATP + Acetate + CoA <=> AMP + Diphosphate + Acetyl-CoA (R00235, EC 6.2.1.1). Catalysed by acetyl-CoA synthetase: acsA (LMOSLCC2540_2773).
  D-Fructose 1,6-bisphosphate => D-Fructose 6-phosphate. D-Fructose 1,6-bisphosphate + H2O <=> D-Fructose 6-phosphate + Orthophosphate (R00762, EC 3.1.3.11). Catalysed by fructose-1,6-bisphosphatase III: fbp (LMOSLCC2540_0827).
  L-Serine => 5,10-Methylenetetrahydromethanopterin. L-Serine + 5,6,7,8-Tetrahydromethanopterin <=> 5,10-Methylenetetrahydromethanopterin + Glycine + H2O (R09099, EC 2.1.2.1). Catalysed by glycine hydroxymethyltransferase: glyA.
  2-Phospho-D-glycerate <=> 3-Phospho-D-glycerate (R01518, EC 5.4.2.11, 5.4.2.12). Catalysed by 2,3-bisphosphoglycerate-dependent phosphoglycerate mutase: gpm (LMOSLCC2540_2304); 2,3-bisphosphoglycerate-independent phosphoglycerate mutase: pgm (LMOSLCC2540_2489).
  Formate => CO2. Formate + NAD+ <=> H+ + CO2 + NADH (R00519, EC 1.17.1.9). Catalysed by formate dehydrogenase major subunit: fdhF (LMOSLCC2540_2622).
